iCN718 strain model 470.3352: Tyrosine metabolism
Organism: Acinetobacter baumannii strain 470.3352
17 reactions and 38 genes.

1. 5 carboxymethyl 2 hydroxymuconate delta isomerase, EC 5.3.3.10
   5-Carboxymethyl-2-hydroxymuconate -> 5-Carboxy-2-oxohept-3-enedioate  (cytosol)
   Genes: ABAYE1465

2. Maleylacetoacetate isomerase, EC 5.2.1.2
   4 Maleylacetoacetate C8H6O6 -> 4 Fumarylacetoacetate C8H6O6  (cytosol)
   Genes: ABAYE0067

3. Fumarylacetoacetase, EC 3.7.1.2
   4 Fumarylacetoacetate C8H6O6 + H2O <-> Acetoacetate + Fumarate + H+  (cytosol)
   Genes: ABAYE0068

4. 3,4-Dihydroxyphenylethyleneglycol NAD+ oxidoreductase, EC 1.1.1.1
   3,4-Dihydroxymandelaldehyde + H+ + NADH <-> 3,4-Dihydroxyphenylethyleneglycol + NAD+  (cytosol)
   Genes: ABAYE0763 or ABAYE1463 or ABAYE1522 or ABAYE1861 or p2ABAYE0004 or p3ABAYE0020 or p3ABAYE0024

5. Tyrosine transaminase, EC 2.6.1.1, 2.6.1.5, 2.6.1.57
   2-Oxoglutarate + L-Tyrosine <-> 3-(4-Hydroxyphenyl)pyruvate + L-Glutamate  (cytosol)
   Genes: ABAYE3130 or ABAYE3795 or ABAYE0951

6. 4 Hydroxyphenylpyruvateoxygen oxidoreductase, EC 1.13.11.27
   3-(4-Hydroxyphenyl)pyruvate + O2 -> CO2 + Homogentisate  (cytosol)
   Genes: ABAYE0064

7. HGENT
   Homogentisate + NADPH + O2 <-> CO2 + Genald + NADP+  (cytosol)

8. FBFM2
   NADH + O2 + Tyramine <-> Dopamine + NAD+  (cytosol)
   Genes: ABAYE0129 or ABAYE0435 or ABAYE2606 or ABAYE2614

9. CAOPT3
   Dopamine + O2 <-> 3,4-Dihydroxyphenylacetaldehyde + Hydrogen peroxide + Ammonium  (cytosol)
   Genes: tynA [ABAYE1710]

10. DPCHR
   2-L-Carboxy-2,3-dihydroindole-5,6-quinone + H+ <-> CO2 + Dopamine  (cytosol)
   Genes: ABAYE1027

11. DHI56
   CO2 + Dopamine <-> Dhi562  (cytosol)

12. FBFM3
   4-Hydroxyphenylacetaldehyde + NADPH + O2 <-> S)-4-Hydroxymandelonitrile + NADP+  (cytosol)
   Genes: ABAYE0129 or ABAYE0435 or ABAYE2606 or ABAYE2614

13. FLAVO2
   H2O + H+ + 3-hydroxyphenylacetate + NADH + O2 <-> 3-4-Dihydroxyphenylacetate + NAD+  (cytosol)
   Genes: ABAYE3078

14. 4 hydroxyphenylacetate 3 monooxygenase nadh, EC 1.14.14.9
   4-Hydroxyphenylacetate + H+ + NADH + O2 <-> 3-4-Dihydroxyphenylacetate + H2O + NAD+  (cytosol)
   Genes: ABAYE3078

15. CAOPT2
   O2 + Tyramine <-> 4-Hydroxyphenylacetate + Hydrogen peroxide + Ammonium  (cytosol)
   Genes: tynA [ABAYE1710]

16. OMP
   N-methyltyraminium + S-Adenosyl-L-methionine <-> Hordenine + S-Adenosyl-L-homocysteine  (cytosol)
   Genes: ABAYE0624 or ABAYE2481 or ABAYE2566 or ABAYE2771 or ABAYE2871

17. BKCT
   Glycine + 4 Hydroxyphenylacetyl CoA C29H42N7O18P3S <-> CoA + 4-Hydroxyphenylacetylglycine  (cytosol)
   Genes: ABAYE0497 or ABAYE0625 or ABAYE1513 or ABAYE1675 or ABAYE1715 or ABAYE2153 or ABAYE2367 or ABAYE2457 or ABAYE2483 or ABAYE3572 or ABAYE3588 or ABAYE3697